Pathway: Base excision repair - Burkholderia sp. KJ006
KEGG pathway buk03410
Organism: Burkholderia sp. KJ006 (Prokaryotes > Bacteria > Betaproteobacteria > Burkholderia)
Derived from the reference map by orthology, which does not show that the pathway is active here.
Class: Genetic Information Processing > Replication and repair

Base excision repair (BER) is the predominant DNA damage repair pathway for the processing of small base lesions, derived from oxidation and alkylation damages. BER is normally defined as DNA repair initiated by lesion-specific DNA glycosylases and completed by either of the two sub-pathways: short-patch BER where only one nucleotide is replaced and long-patch BER where 2-13 nucleotides are replaced. Each sub-pathway of BER relies on the formation of protein complexes that assemble at the site of the DNA lesion and facilitate repair in a coordinated fashion. This process of complex formation appears to provide an increase in specificity and efficiency to the BER pathway, thereby facilitating the maintenance of genome integrity by preventing the accumulation of highly toxic repair intermediates.

## Genes
  MYA_2125: Endonuclease III [K10773; EC 3.2.2.-, 4.2.99.18]
  MYA_0442: Uracil-DNA glycosylase, family 1 [K03648; EC 3.2.2.27]
  MYA_2558: A/G-specific adenine glycosylase [K03575; EC 3.2.2.31]
  MYA_2559: Formamidopyrimidine-DNA glycosylase [K10563; EC 3.2.2.23, 4.2.99.18]
  MYA_1861: DNA-3-methyladenine glycosylase II [K01247; EC 3.2.2.21]
  MYA_2911: DNA-3-methyladenine glycosylase II [K01247; EC 3.2.2.21]
  MYA_0167: DNA-3-methyladenine glycosylase [K01246; EC 3.2.2.20]
  MYA_5284: Uracil-DNA glycosylase, Putative family 6 [K21929; EC 3.2.2.27]
  MYA_1828: Uracil-DNA glycosylase, family 4 [K21929; EC 3.2.2.27]
  MYA_2866: Exodeoxyribonuclease III [K01142; EC 3.1.11.2]
  MYA_1929: Exodeoxyribonuclease III [K01142; EC 3.1.11.2]
  MYA_3999: DNA polymerase I [K02335; EC 2.7.7.7]
  MYA_1899: Single-stranded-DNA-specific exonuclease RecJ [K07462; EC 3.1.-.-]
  MYA_1809: DNA ligase [K01972; EC 6.5.1.2]
